Phosphatidylcholine Biosynthesis PC(18:4(6Z,9Z,12Z,15Z)/18:0) (SMP0131018, PW132686)

Organism: Mus musculus
Category: Metabolite Pathway / Metabolic
Propagated by homology from PW015410

Reactions among these elements:
1. Ethanolamine + Adenosine triphosphate => O-Phosphoethanolamine + Adenosine diphosphate + Hydrogen Ion; enzyme: Choline/ethanolamine kinase (Chka)
2. Cytidine triphosphate + O-Phosphoethanolamine => Pyrophosphate + CDP-ethanolamine; enzyme: Ethanolamine-phosphate cytidylyltransferase (Pcyt2)
3. CDP-ethanolamine + DG(18:4(6Z,9Z,12Z,15Z)/18:0/0:0) => Cytidine monophosphate + PE(18:4(6Z,9Z,12Z,15Z)/18:0); enzyme: Choline/ethanolaminephosphotransferase
4. S-Adenosylmethionine + PE(18:4(6Z,9Z,12Z,15Z)/18:0) => S-Adenosylhomocysteine + PE-NMe(18:4(6Z,9Z,12Z,15Z)/18:0); enzyme: Phosphatidylethanolamine N-methyltransferase
5. PE-NMe(18:4(6Z,9Z,12Z,15Z)/18:0) + S-Adenosylmethionine => PE-NMe2(18:4(6Z,9Z,12Z,15Z)/18:0) + S-Adenosylhomocysteine; enzyme: Phosphatidylethanolamine N-methyltransferase
6. S-Adenosylmethionine + PE-NMe2(18:4(6Z,9Z,12Z,15Z)/18:0) => S-Adenosylhomocysteine + PC(18:4(6Z,9Z,12Z,15Z)/18:0); enzyme: Phosphatidylethanolamine N-methyltransferase
7. Choline + Adenosine triphosphate => Phosphorylcholine + Adenosine diphosphate; enzyme: Choline/ethanolamine kinase (Chka)
8. Phosphorylcholine + Cytidine triphosphate + Hydrogen Ion => CDP-Choline + Pyrophosphate; enzyme: Choline-phosphate cytidylyltransferase (Pcyt1a)
9. CDP-Choline + DG(18:4(6Z,9Z,12Z,15Z)/18:0/0:0) => Cytidine monophosphate + Hydrogen Ion + PC(18:4(6Z,9Z,12Z,15Z)/18:0); enzyme: Choline/ethanolaminephosphotransferase
10. PS(18:4(6Z,9Z,12Z,15Z)/18:0) => PE(18:4(6Z,9Z,12Z,15Z)/18:0) + Carbon dioxide; enzyme: Phosphatidylserine decarboxylase

Proteins:
Ethanolamine-phosphate cytidylyltransferase (Pcyt2, Q922E4); Phosphatidylethanolamine N-methyltransferase (Pemt, Q61907); Phosphatidylethanolamine N-methyltransferase (Pemt, Q8R0I1); Choline-phosphate cytidylyltransferase; Choline/ethanolamine kinase; Choline/EthanolaminePhosphoTransferase

Genes in the diagram:
Chka, Cept1

Metabolites:
Adenosine diphosphate; Adenosine triphosphate; Carbon dioxide; CDP-Choline; CDP-ethanolamine; Choline; Cytidine monophosphate; Cytidine triphosphate; DG(18:4(6Z,9Z,12Z,15Z)/18:0/0:0); Ethanolamine; Hydrogen Ion; O-Phosphoethanolamine; PC(18:4(6Z,9Z,12Z,15Z)/18:0); PE(18:4(6Z,9Z,12Z,15Z)/18:0); PE-NMe(18:4(6Z,9Z,12Z,15Z)/18:0); PE-NMe2(18:4(6Z,9Z,12Z,15Z)/18:0); Phosphorylcholine; PS(18:4(6Z,9Z,12Z,15Z)/18:0); Pyrophosphate; S-Adenosylhomocysteine; S-Adenosylmethionine

Summary:
Phosphatidylcholines (PC) are a class of phospholipids that incorporate a phosphocholine headgroup into a diacylglycerol backbone. They are the most abundant phospholipid in eukaryotic cell membranes and has both structural and signalling roles. In eukaryotes, there exist two phosphatidylcholine biosynthesis pathways: the Kennedy pathway and the methylation pathway. The Kennedy pathway begins with the direct phosphorylation of free choline into phosphocholine followed by conversion into CDP-choline and subsequently phosphatidylcholine. It is the major synthesis route in animals. The methylation pathway involves the 3 successive methylations of phosphatidylethanolamine to form phosphatidylcholine. The first reaction of the Kennedy pathway involves the cytosol-localized enzyme choline/ethanolamine kinase catalyzing the conversion of choline into phosphocholine. Second, choline-phosphate cytidylyltransferase, localized to the endoplasmic reticulum membrane, catalyzes the conversion of phosphocholine to CDP-choline. Last, choline/ethanolaminephosphotransferase catalyzes phosphatidylcholine biosynthesis from CDP-choline. It requires either magnesium or manganese ions as cofactors. A parallel Kennedy pathway forms phosphatidylethanolamine from ethanolamine - the only difference being a different enzyme, ethanolamine-phosphate cytidylyltransferase, catalyzing the second step. Phosphatidylethanolamine is also synthesized from phosphatidylserine in the mitochondrial membrane by phosphatidylserine decarboxylase. Phosphatidylethanolamine funnels into the methylation pathway in which phosphatidylethanolamine N-methyltransferase (PEMT) then catalyzes three sequential N-methylation steps to convert phosphatidylethanolamine to phosphatidylcholine. PEMT uses S-adenosyl-L-methionine as a methyl donor.

References:
PMID 8307580, PMID 7918629, PMID 9148929, PMID 15489334, PMID 21183079, PMID 9714798, PMID 10706593, PMID 19468303